One subsystem of Model Exported from COBRA Toolbox (emilpaulitz/PCM), a genome-scale metabolic model of an organism or community that the file does not name: 12 reactions and 54 genes.

- Glyceraldehyde 3-phosphate <=> Dihydroxyacetone phosphate in the chloroplast. D-glyceraldehyde-3-phosphate aldose-ketose-isomerase (EC 5.3.1.1), encoded by LOC121982008 or LOC122017101 or LOC122026418 or LOC122028850 or LOC122038144.
- D-Fructose 1-phosphate <=> 2 H+, proton + Dihydroxyacetone phosphate + D-Glyceraldehyde in the chloroplast. D-fructose 1-phosphate D-glyceraldehyde-3-phosphate-lyase (EC 4.1.2.13), encoded by LOC122020478 or LOC122023892 or LOC122041348 or LOC122045849 or LOC122051090 or LOC122055951 or lcl_NC_055988.1_prot_XP_042456927.1_1562 or lcl_NC_055988.1_prot_XP_042460484.1_3250 or lcl_NC_055989.1_prot_XP_042462172.1_1538 or lcl_NC_055990.1_prot_XP_042467975.1_308 or lcl_NC_055991.1_prot_XP_042473588.1_1080 or lcl_NC_055992.1_prot_XP_042378665.1_4263 or lcl_NC_056000.1_prot_XP_042423470.1_4812 or lcl_NC_056002.1_prot_XP_042434357.1_2461 or lcl_NC_056003.1_prot_XP_042438248.1_2622.
- Adenosine 5-triphosphate + H+, proton + D-Fructose 6-phosphate => Adenosine 5-diphosphate + Fructose 1,6-bisphosphate in the chloroplast. ATP:D-fructose-6-phosphate 1-phosphotransferase (EC 2.7.1.11), encoded by LOC122027597 or LOC122030125 or LOC122038554.
- Adenosine 5-triphosphate + H+, proton + D-Fructose => Adenosine 5-diphosphate + D-Fructose 6-phosphate in the chloroplast. ATP:D-fructose 6-phosphotransferase (EC 2.7.1.1, 2.7.1.4), encoded by LOC121969747 or LOC121974874 or LOC121988686 or LOC122042795 or LOC122047312 or lcl_NC_055996.1_prot_XP_042398177.1_3537.
- Adenosine 5-triphosphate + H+, proton + D-Fructose 6-phosphate => Adenosine 5-diphosphate + beta-D-Fructose 2,6-bisphosphate in the chloroplast. ATP:D-fructose-6-phosphate 2-phosphotransferase (EC 2.7.1.105), encoded by Potri.014G145900 or Potri.005G037900 or Potri.001G279100 or Potri.009G073800. Evidence and GPR from Uniprot or BRENDA
- NADPH + H+, proton + GDP-4-dehydro-6-deoxy-D-mannose => NADP+ + GDP-L-fucose in the chloroplast. GDP-L-fucose:NADP+ 4-oxidoreductase (3,5-epimerizing) (EC 1.1.1.271), encoded by lcl_NC_055990.1_prot_XP_042468162.1_529 or lcl_NC_055990.1_prot_XP_042468163.1_530 or lcl_NC_055990.1_prot_XP_042468164.1_531 or lcl_NC_055991.1_prot_XP_042473456.1_926 or lcl_NC_055991.1_prot_XP_042473457.1_927 or lcl_NC_055991.1_prot_XP_042473458.1_928 or lcl_NC_055992.1_prot_XP_042379827.1_5563 or lcl_NC_055993.1_prot_XP_042385744.1_5190. Imported from aragem model, gpr from Uniprot
- Adenosine 5-triphosphate + H+, proton + L-Fucose => Adenosine 5-diphosphate + L-Fucose 1-phosphate in the chloroplast. ATP:L-fucose 1-phosphotransferase (EC 2.7.1.52), encoded by Potri.002G174800 or Potri.014G101400. Evidence and GPR from Uniprot or BRENDA
- Guanosine diphosphate + H+, proton + D-Mannose 1-phosphate => Orthophosphate + GDP-mannose in the chloroplast. GDP:D-mannose-1-phosphate guanylyltransferase (EC 2.7.7.22), encoded by Potri.008G060100 or Potri.010G198800 or Potri.008G006700 or Potri.006G090300 or Potri.001G355600 or Potri.011G087200 or Potri.017G126100. Evidence and GPR from Uniprot or BRENDA
- GDP-mannose => H2O, water + GDP-4-dehydro-6-deoxy-D-mannose in the chloroplast. GDP-alpha-D-mannose 4,6-hydro-lyase (GDP-4-dehydro-alpha-D-rhamnose-forming); (EC 4.2.1.47), encoded by Potri.005G116200 or Potri.007G013900. Evidence and GPR from Uniprot or BRENDA
- 2 H+, proton + D-Mannose 6-phosphate => D-Fructose 6-phosphate in the chloroplast. D-mannose-6-phosphate aldose-ketose-isomerase (EC 5.3.1.8), encoded by Potri.004G099100 or Potri.017G115500. Evidence and GPR from Uniprot or BRENDA
- Adenosine 5-triphosphate + D-Mannose => Adenosine 5-diphosphate + H+, proton + D-Mannose 6-phosphate in the chloroplast. ATP:D-mannose 6-phosphotransferase (EC 2.7.1.1), encoded by LOC121969747 or LOC121974874 or LOC122042795 or LOC122047312.
- NADP+ + D-Sorbitol => NADPH + H+, proton + alpha-D-Glucose in the chloroplast. D-glucitol:NADP+ 1-oxidoreductase (EC 1.1.1.21), encoded by unknown gene. Evidence and GPR from Uniprot or BRENDA

Subsystem: Fructose and mannose metabolism